Aflatoxin biosynthesis in Helicobacter pylori (strain Shi470)
Subsystem of Path2Models BMID000000141607, a genome-scale metabolic model of Helicobacter pylori (strain Shi470). It holds 1 reaction and 4 genes.
The model assigns no subsystems; reactions are grouped by the KEGG pathway of their KEGG reaction, so a group may be only a fragment of its pathway. Arrows are two-way because the pipeline did not curate directions.

reaction | equation | compartment | EC | gene rule | PMID
MNXR358_i: Acetyl-CoA:carbon-dioxide ligase (ADP-forming) | H(+) + malonyl-CoA(5-) + ADP + phosphate ⇌ acetyl-CoA(4-) + ATP + bicarbonate | intracellular | 6.4.1.2 | HPSH_04090 or HPSH_05005 or HPSH_05560 or HPSH_05565 | -

Genes: HPSH_04090, HPSH_05005, HPSH_05560, HPSH_05565